Organism: Bos taurus
Category: Metabolic

Summary
A triglyceride (TG, triacylglycerol, TAG, or triacylglyceride) is an ester derived from glycerol and three fatty acids. Triglycerides are the main constituents of body fat in humans and other animals, as well as vegetable fat. They are also present in the blood to enable the bidirectional transference of adipose fat and blood glucose from the liver, and are a major component of human skin oils (Wikipedia). De novo biosynthesis of triglycerides is also known as the phosphatidic acid pathway, and it is mainly associated with the liver and adipose tissue. All membrane-localized enzymes are coloured dark green in the image. First, dihydroxyacetone phosphate (or glycerone phosphate) from glycolysis is used by the cytosolic enzyme glycerol-3-phosphate dehydrogenase [NAD(+)] to synthesize sn-glycerol 3-phosphate. Second, the mitochondrial outer membrane enzyme glycerol-3-phosphate acyltransferase esterifies an acyl-group to the sn-1 position of sn-glycerol 3-phosphate to form 1-acyl-sn-glycerol 3-phosphate (lysophosphatidic acid or LPA). The next three steps are localized to the endoplasmic reticulum membrane. The enzyme 1-acyl-sn-glycerol-3-phosphate acyltransferase converts LPA into phosphatidic acid (1,2-diacyl-sn-glycerol 3-phosphate) by esterifying an acyl-group to the sn-2 position of the glycerol backbone. Next, magnesium-dependent phosphatidate phosphatase catalyzes the conversion of phosphatidic acid into diacylglycerol. Last, the enzyme diacylglycerol O-acyltransferase synthesizes triacylglycerol from diacylglycerol and a fatty acyl-CoA.

Steps
1. NADH + Dihydroxyacetone phosphate + Hydrogen Ion => NAD + Glycerol 3-phosphate; catalyst: Glycerol-3-phosphate dehydrogenase [NAD(+)], cytoplasmic (GPD1)
2. Glycerol 3-phosphate + Adrenoyl-CoA => Coenzyme A + LPA(22:4(7Z,10Z,13Z,16Z)/0:0); catalyst: Dihydroxyacetone phosphate acyltransferase (GNPAT)
3. Transport: LPA(22:4(7Z,10Z,13Z,16Z)/0:0) [Mitochondrial Outer Membrane] => LPA(22:4(7Z,10Z,13Z,16Z)/0:0) [Endoplasmic Reticulum Membrane]
4. LPA(22:4(7Z,10Z,13Z,16Z)/0:0) + Adrenoyl-CoA => Coenzyme A + PA(22:4(7Z,10Z,13Z,16Z)/22:4(7Z,10Z,13Z,16Z)); catalyst: 1-acyl-sn-glycerol-3-phosphate acyltransferase alpha (AGPAT1)
5. Water + PA(22:4(7Z,10Z,13Z,16Z)/22:4(7Z,10Z,13Z,16Z)) => DG(22:4(7Z,10Z,13Z,16Z)/22:4(7Z,10Z,13Z,16Z)/0:0) + Phosphate; catalyst: Lipin 1 (LPIN1)
6. DG(22:4(7Z,10Z,13Z,16Z)/22:4(7Z,10Z,13Z,16Z)/0:0) + Adrenoyl-CoA => Coenzyme A + TG(22:4(7Z,10Z,13Z,16Z)/22:4(7Z,10Z,13Z,16Z)/22:4(7Z,10Z,13Z,16Z)); catalyst: Diacylglycerol O-acyltransferase 1 (DGAT1)

Linked pathways
Glycolysis via Dihydroxyacetone phosphate

Proteins
Glycerol-3-phosphate dehydrogenase [NAD(+)], cytoplasmic (GPD1, Q5EA88); Dihydroxyacetone phosphate acyltransferase (GNPAT, A4IF87); Lipin 1 (LPIN1, E1BPE8); Diacylglycerol O-acyltransferase 1 (DGAT1, Q8MK44); 1-acyl-sn-glycerol-3-phosphate acyltransferase alpha (AGPAT1, Q95JH2)

Metabolites
Adrenoyl-CoA; Coenzyme A; DG(22:4(7Z,10Z,13Z,16Z)/22:4(7Z,10Z,13Z,16Z)/0:0); Dihydroxyacetone phosphate; Glycerol 3-phosphate; Hydrogen Ion; LPA(22:4(7Z,10Z,13Z,16Z)/0:0); NAD; NADH; PA(22:4(7Z,10Z,13Z,16Z)/22:4(7Z,10Z,13Z,16Z)); Phosphate; TG(22:4(7Z,10Z,13Z,16Z)/22:4(7Z,10Z,13Z,16Z)/22:4(7Z,10Z,13Z,16Z)); Water

Pathway: De Novo Triacylglycerol Biosynthesis TG(22:4(7Z,10Z,13Z,16Z)/22:4(7Z,10Z,13Z,16Z)/22:4(7Z,10Z,13Z,16Z)) (SMP0077095, PW078111)